AGORA2 Escherichia coli 96 0428: Methane metabolism
Organism: Escherichia coli 96 0428
5 reactions and 6 genes.

1. 6-phospho-3-hexuloisomerase (6P3HXI), EC 5.3.1.27
   D-arabino-6-Phospho-hex-3-ulose ⇌ D-Fructose 6-phosphate  (cytosol)
   Genes: WP_001149589.1 or BE38_RS03770

2. alpha,beta-Dihydroxyethyl-TPP:formaldehyde glycolaldehydetransferase (FALDGAT)
   alpha,beta-Dihydroxyethyl-ThDP + formaldehyde ⇌ glycerone + H+ + Thiamine diphosphate  (cytosol)
   Genes: WP_000006821.1

3. D-Xylulose-5-phosphate:formaldehyde glycolaldehydetransferase (X5PGAT)
   formaldehyde + D-xylulose 5-phosphate(2-) ⇌ glycerone + Glyceraldehyde 3-phosphate  (cytosol)
   Genes: WP_000006821.1

4. formaldehyde dehydrogenase (FALDH2), EC 1.1.1, 1.1.1.284
   hydroxymethylglutathione + NAD+ ⇌ S-formylglutathionate(1-) + H+ + NADH  (cytosol)
   Genes: BE38_RS21265 or WP_000842102.1

5. S-(hydroxymethyl)glutathione:NADP+ oxidoreductase (SHMGTyOX), EC 1.1.1.284
   S-(hydroxymethyl)glutathione(1-) + NADP+ ⇌ S-formylglutathionate(1-) + H+ + NADPH  (cytosol)
   Genes: WP_000646142.1 or (WP_000842102.1 or BE38_RS21265)